# De Novo Triacylglycerol Biosynthesis TG(a-25:0/8:0/a-17:0) (SMP0039098, PW040002)

Organism: Homo sapiens
Category: Metabolic

## Summary
A triglyceride (TG, triacylglycerol, TAG, or triacylglyceride) is an ester derived from glycerol and three fatty acids. Triglycerides are the main constituents of body fat in humans and other animals, as well as vegetable fat. They are also present in the blood to enable the bidirectional transference of adipose fat and blood glucose from the liver, and are a major component of human skin oils. (Wikipedia) De novo biosynthesis of triglycerides is also known as the phosphatidic acid pathway, and it is mainly associated with the liver and adipose tissue. All membrane-localized enzymes are coloured dark green in the image. First, dihydroxyacetone phosphate (or glycerone phosphate) from glycolysis is used by the cytosolic enzyme glycerol-3-phosphate dehydrogenase [NAD(+)] to synthesize sn-glycerol 3-phosphate. Second, the mitochondrial outer membrane enzyme glycerol-3-phosphate acyltransferase esterifies an acyl-group to the sn-1 position of sn-glycerol 3-phosphate to form 1-acyl-sn-glycerol 3-phosphate (lysophosphatidic acid or LPA). The next three steps are localized to the endoplasmic reticulum membrane. The enzyme 1-acyl-sn-glycerol-3-phosphate acyltransferase converts LPA into phosphatidic acid (1,2-diacyl-sn-glycerol 3-phosphate) by esterifying an acyl-group to the sn-2 position of the glycerol backbone. Next, magnesium-dependent phosphatidate phosphatase catalyzes the conversion of phosphatidic acid into diacylglycerol. Last, the enzyme diacylglycerol O-acyltransferase synthesizes triacylglycerol from diacylglycerol and a fatty acyl-CoA.

## Proteins
Glycerol-3-phosphate acyltransferase 1, mitochondrial (GPAM, Q9HCL2); Glycerol-3-phosphate dehydrogenase [NAD(+)], cytoplasmic (GPD1, P21695); 1-acyl-sn-glycerol-3-phosphate acyltransferase alpha (AGPAT1, Q99943); Diacylglycerol O-acyltransferase 1 (DGAT1, O75907); Phosphatidate phosphatase LPIN1 (LPIN1, Q14693)

## Metabolites
Anteisoheptadecanoyl-CoA; Anteisopentacosanoyl-CoA; Coenzyme A; DG(a-25:0/8:0/0:0); Dihydroxyacetone phosphate; Glycerol 3-phosphate; Hydrogen Ion; LPA(a-25:0/0:0); NAD; NADH; Octanoyl-CoA; PA(a-25:0/8:0); Phosphate; TG(a-25:0/8:0/a-17:0); Water

## Reactions
1. NADH + Dihydroxyacetone phosphate + Hydrogen Ion => NAD + Glycerol 3-phosphate; catalyst: Glycerol-3-phosphate dehydrogenase [NAD(+)], cytoplasmic (GPD1)
2. Anteisopentacosanoyl-CoA + Glycerol 3-phosphate => Coenzyme A + LPA(a-25:0/0:0); catalyst: Glycerol-3-phosphate acyltransferase 1, mitochondrial (GPAM)
3. LPA(a-25:0/0:0) + Octanoyl-CoA => Coenzyme A + PA(a-25:0/8:0); catalyst: 1-acyl-sn-glycerol-3-phosphate acyltransferase alpha (AGPAT1)
4. Water + PA(a-25:0/8:0) => Phosphate + DG(a-25:0/8:0/0:0); catalyst: Phosphatidate phosphatase LPIN1 (LPIN1)
5. Anteisoheptadecanoyl-CoA + DG(a-25:0/8:0/0:0) => Coenzyme A + TG(a-25:0/8:0/a-17:0); catalyst: Diacylglycerol O-acyltransferase 1 (DGAT1)

## Linked pathways
Glycolysis via Dihydroxyacetone phosphate

## References
PMID 18238778, PMID 21873652, PMID 16214399, PMID 8944226, PMID 24549054, PMID 7772607, PMID 14702039, PMID 17974005